Glutamate metabolism in Homo sapiens
Subsystem of MALME_3M_Zielinski_2017_core (PhysiCelldFBA/dfba_sbml_models), a genome-scale metabolic model of Homo sapiens. It holds 4 reactions and 6 genes.
The model file names no subsystems; reactions are grouped by the subsystem or pathway that their identifiers have in BiGG, VMH, KEGG or MetaCyc, so a group may be only a fragment of its pathway.

1. carbamoyl-phosphate synthase (ammonia) (mitochondria, EC 6.3.4.16, 6.3.5.5
   2 ATP + Bicarbonate + Ammonium -> 2 ADP + Carbamoyl phosphate + 2 H+ + Phosphate  (mitochondrion)
   Genes: CPS1 or CPS1

2. glutaminase (mitochondrial), EC 1.4.1.13, 1.4.7.1, 3.5.1.2
   L-Glutamine + H2O -> L-Glutamate + Ammonium  (mitochondrion)
   Genes: GLS or GLS2 or GLS2

3. glutamate dehydrogenase (NADP), mitochondrial, EC 1.4.1.13, 1.4.1.3, 1.4.1.4
   L-Glutamate + H2O + NADP+ -> 2-Oxoglutarate + H+ + NADPH + Ammonium  (mitochondrion)
   Genes: GLUD2 or GLUD1

4. 1-pyrroline-5-carboxylate dehydrogenase, mitochondrial, EC 1.2.1.88, 1.5.1.12
   1-Pyrroline-5-carboxylate + 2 H2O + NADP+ -> L-Glutamate + H+ + NADPH  (mitochondrion)
   Genes: ALDH4A1 or ALDH4A1

Genes: CPS1, GLUD2, GLUD1, GLS, GLS2, ALDH4A1